# Cardiolipin Biosynthesis CL(a-13:0/i-13:0/i-21:0/i-15:0)[rac] (PW588574)

Organism: Bos taurus
Category: Metabolic
Propagated by homology from PW387499

## Summary
Cardiolipin (CL) is an important component of the inner mitochondrial membrane where it constitutes about 20% of the total lipid composition. It is essential for the optimal function of numerous enzymes that are involved in mitochondrial energy metabolism (Wikipedia). Cardiolipin biosynthesis occurs mainly in the mitochondria, but there also exists an alternative synthesis route for CDP-diacylglycerol that takes place in the endoplasmic reticulum. This second route may supplement this pathway. All membrane-localized enzymes are coloured dark green in the image. First, dihydroxyacetone phosphate (or glycerone phosphate) from glycolysis is used by the cytosolic enzyme glycerol-3-phosphate dehydrogenase [NAD(+)] to synthesize sn-glycerol 3-phosphate. Second, the mitochondrial outer membrane enzyme glycerol-3-phosphate acyltransferase esterifies an acyl-group to the sn-1 position of sn-glycerol 3-phosphate to form 1-acyl-sn-glycerol 3-phosphate (lysophosphatidic acid or LPA). Third, the enzyme 1-acyl-sn-glycerol-3-phosphate acyltransferase converts LPA into phosphatidic acid (PA or 1,2-diacyl-sn-glycerol 3-phosphate) by esterifying an acyl-group to the sn-2 position of the glycerol backbone. PA is then transferred to the inner mitochondrial membrane to continue cardiolipin synthesis. Fourth, magnesium-dependent phosphatidate cytidylyltransferase catalyzes the conversion of PA into CDP-diacylglycerol. Fifth, CDP-diacylglycerol--glycerol-3-phosphate 3-phosphatidyltransferase synthesizes phosphatidylglycerophosphate (PGP). Sixth, phosphatidylglycerophosphatase and protein-tyrosine phosphatase dephosphorylates PGP to form phosphatidylglycerol (PG). Last, cardiolipin synthase catalyzes the synthesis of cardiolipin by transferring a phosphatidyl group from a second CDP-diacylglycerol to PG. It requires a divalent metal cation cofactor.

## Reactions among these elements
1. Dihydroxyacetone phosphate + NADH => Glycerol 3-phosphate + NAD; catalyst: Glycerol-3-phosphate dehydrogenase [NAD(+)], cytoplasmic (GPD1)
2. Anteisotridecanoyl-CoA + Glycerol 3-phosphate => Coenzyme A + LysoPA(a-13:0/0:0); catalyst: Glycerol-3-phosphate acyltransferase
3. LysoPA(a-13:0/0:0) + Isotridecanoyl-CoA => PA(a-13:0/i-13:0) + Coenzyme A; catalyst: 1-Acyl-sn-glycerol-3-phosphate acyltransferase epsilon
4. Cytidine triphosphate + PA(a-13:0/i-13:0) => Pyrophosphate + CDP-DG(a-13:0/i-13:0); catalyst: Phosphatidate cytidylyltransferase 2
5. CDP-DG(a-13:0/i-13:0) + Glycerol 3-phosphate => PGP(a-13:0/i-13:0) + Cytidine monophosphate; catalyst: CDP-diacylglycerol--glycerol-3-phosphate 3-phosphatidyltransferase, mitochondrial

## Proteins
Glycerol-3-phosphate dehydrogenase [NAD(+)], cytoplasmic (GPD1, Q5EA88); Glycerol-3-phosphate dehydrogenase [NAD(+)], cytoplasmic (GPD1, Q2HJE6); Phosphatidate cytidylyltransferase 2 (CDS2, A0JNC1); CDP-diacylglycerol--glycerol-3-phosphate 3-phosphatidyltransferase, mitochondrial (PGS1, Q2KJ28); Glycerol-3-phosphate acyltransferase; 1-Acyl-sn-glycerol-3-phosphate acyltransferase epsilon; Phosphatidylglycerophosphatase and protein-tyrosine phosphatase 1; Cardiolipin synthase

## Genes in the diagram
GPAM, AGPAT4, PTPMT1, CRLS1

## Metabolites
Anteisotridecanoyl-CoA; CDP-DG(a-13:0/i-13:0); CDP-DG(i-21:0/i-15:0); Coenzyme A; Cytidine monophosphate; Cytidine triphosphate; Dihydroxyacetone phosphate; Glycerol 3-phosphate; Hydrogen Ion; Isotridecanoyl-CoA; LysoPA(a-13:0/0:0); NAD; NADH; PA(a-13:0/i-13:0); PG(16:0/16:0); PGP(a-13:0/i-13:0); Phosphate; Pyrophosphate; Water